Model Exported from COBRA Toolbox (emilpaulitz/PCM): Cysteine and methionine metabolism
Organism: Arabidopsis thaliana
25 reactions and 37 genes.

1. ATP:L-aspartate 4-phosphotransferase (R00480), EC 2.7.2.4
   Adenosine 5-triphosphate + Aspartate → Adenosine 5-diphosphate + Aspartyl-4-phosphate  (chloroplast)
   Genes: LOC104419106 or LOC104449803 or lcl_NC_052617.1_prot_XP_010062372.1_3100 or lcl_NC_052620.1_prot_XP_039157448.1_1757 or lcl_NC_052620.1_prot_XP_039157449.1_1756
   Rhea 23776, 23777; KEGG R00480; MetaNetX MNXR96085

2. L-Aspartate-4-semialdehyde:NADP+ oxidoreductase (phosphorylating) (R02291), EC 1.2.1.11
   NADP+ + Orthophosphate + Aspartate 4-semialdehyde ⇌ NADPH + H+, proton + Aspartyl-4-phosphate  (chloroplast)
   Rhea 24284, 24285; KEGG R02291; MetaNetX MNXR96039

3. L-Cysteine:2-oxoglutarate aminotransferase (R00895), EC 2.6.1.1
   alpha-Ketoglutarate, 2-Oxoglutarate + H+, proton + Cysteine ⇌ Glutamate + Mercaptopyruvate  (chloroplast)
   Genes: LOC104437629 or LOC104437632 or lcl_NC_052614.1_prot_XP_010048915.2_3072 or lcl_NC_052614.1_prot_XP_039164982.1_3076 or lcl_NC_052614.1_prot_XP_039164994.1_3073 or lcl_NC_052614.1_prot_XP_039164995.1_3074
   Rhea 17441, 17442; KEGG R00895; MetaNetX MNXR153293

4. 3-Phosphoserine:2-oxoglutarate aminotransferase (R04173), EC 2.6.1.52
   alpha-Ketoglutarate, 2-Oxoglutarate + O-Phosphoserine ⇌ Glutamate + 3-Phosphohydroxypyruvate  (chloroplast)
   Genes: LOC120288289 or lcl_NC_052620.1_prot_XP_039158022.1_2543
   Rhea 14329, 14330; KEGG R04173; MetaNetX MNXR162393

5. 3-Phospho-D-glycerate:NAD+ 2-oxidoreductase (R01513), EC 1.1.1.95
   NAD+ + 3-Phosphoglycerate ⇌ NADH + H+, proton + 3-Phosphohydroxypyruvate  (chloroplast)
   Genes: LOC104417281 or LOC104449295 or LOC104455301 or lcl_NC_052613.1_prot_XP_010061714.2_2483 or lcl_NC_052618.1_prot_XP_010026889.2_1138
   Rhea 12641, 12642; KEGG R01513; MetaNetX MNXR102527

6. L-Homoserine:NAD+ oxidoreductase (R01773), EC 1.1.1.3
   NAD+ + Homoserine ⇌ NADH + H+, proton + Aspartate 4-semialdehyde  (chloroplast)
   Genes: LOC104449803 or lcl_NC_052617.1_prot_XP_010062372.1_3100
   Rhea 15757, 15758; KEGG R01773; MetaNetX MNXR100735

7. L-homoserine:NADP+ oxidoreductase (R01775), EC 1.1.1.3
   NADP+ + Homoserine ⇌ NADPH + H+, proton + Aspartate 4-semialdehyde  (chloroplast)
   Genes: LOC104449803 or lcl_NC_052617.1_prot_XP_010062372.1_3100
   Rhea 15761, 15762; KEGG R01775; MetaNetX MNXR100734

8. O-phospho-L-serine:hydrogen-sulfide 2-amino-2-carboxyethyltransferase (R07274), EC 2.5.1.47
   H+, proton + Hydrosulfide + O-Phosphoserine → Orthophosphate + Cysteine  (chloroplast)
   Genes: LOC104428011 or lcl_NC_052612.1_prot_XP_039171116.1_263
   Rhea 10252, 10253; KEGG R07274; MetaNetX MNXR191292

9. L-cysteine hydrogen-sulfide-lyase (deaminating; pyruvate-forming) (R00782), EC 4.4.1.1, 4.4.1.13, 4.4.1.28
   H2O, water + Cysteine → Ammonia + Pyruvate + H+, proton + Hydrosulfide  (chloroplast)
   Genes: lcl_NC_052612.1_prot_XP_010056212.1_2868
   Rhea 24931, 24932; KEGG R00782; MetaNetX MNXR96994

10. O4-succinyl-L-homoserine:hydrogen sulfide S-(3-amino-3-carboxypropyl)transferase; (R01288), EC 2.5.1.48
   H+, proton + Hydrosulfide + O-Succinyl-L-homoserine → Homocysteine + Succinate  (chloroplast)
   Rhea 27826, 27827; KEGG R01288; MetaNetX MNXR104382
   Note: Imported from aragem model, gpr from Uniprot

11. O-succinyl-L-homoserine succinate-lyase (adding cysteine) (R03260), EC 2.5.1.48
   Cysteine + O-Succinyl-L-homoserine ⇌ Cystathionine + Succinate  (chloroplast)
   Rhea 20397, 20398; KEGG R03260; MetaNetX MNXR104380
   Note: Imported from aragem model, gpr from Uniprot

12. L-cystathionine L-homocysteine-lyase (deaminating; pyruvate-forming) (R01286), EC 4.4.1.13
   H2O, water + Cystathionine → Ammonia + Pyruvate + Homocysteine  (chloroplast)
   Genes: lcl_NC_052612.1_prot_XP_010056212.1_2868
   Rhea 13965, 13966; KEGG R01286; MetaNetX MNXR96469

13. 5-Methyltetrahydropteroyltri-L-glutamate:L-homocysteine S-methyltransferase (R04405), EC 2.1.1.14
   Homocysteine + 5-Methyltetrahydropteroyltri-L-glutamate → L-Methionine + Tetrahydropteroyltri-L-glutamate  (chloroplast)
   Genes: lcl_NC_052612.1_prot_XP_010054791.1_2709 or lcl_NC_052621.1_prot_XP_010031618.2_598 or lcl_NC_052621.1_prot_XP_039158687.1_599 or lcl_NC_052621.1_prot_XP_039158688.1_597
   Rhea 21196, 21197; KEGG R04405; MetaNetX MNXR145603

14. ATP:L-methionine S-adenosyltransferase (R00177), EC 2.5.1.6
   H2O, water + Adenosine 5-triphosphate + L-Methionine → Orthophosphate + Diphosphate, Pyrophosphate + S-Adenosylmethionine  (chloroplast)
   Genes: GRMZM2G120302_T02.CDS or GRMZM2G120302_T01.CDS
   Rhea 21080, 21081; KEGG R00177; MetaNetX MNXR198486
   Note: Evidence and GPR from Uniprot or BRENDA

15. L-serine hydro-lyase (adding homocysteine; L-cystathionine-forming) (R01290), EC 4.2.1.22
   Serine + Homocysteine ⇌ H2O, water + Cystathionine  (chloroplast)
   Genes: GRMZM2G569855_T02.CDS or GRMZM2G155323_T02.CDS or GRMZM2G082185_T01.CDS or GRMZM2G569855_T01.CDS or GRMZM2G155323_T01.CDS
   Rhea 10112, 10113; KEGG R01290; MetaNetX MNXR97019
   Note: Evidence and GPR from Uniprot or BRENDA

16. D-cysteine sulfide-lyase (deaminating; pyruvate-forming) (R01874), EC 4.4.1.15
   H2O, water + D-Cysteine → Ammonia + Pyruvate + H+, proton + Hydrosulfide  (chloroplast)
   Rhea 11268, 11269; KEGG R01874; MetaNetX MNXR96992
   Note: Imported from aragem model, gpr from Uniprot

17. succinyl-CoA:L-homoserine O-succinyltransferase (R01777), EC 2.3.1.46
   H+, proton + Homoserine + Succinyl-CoA ⇌ CoA + O-Succinyl-L-homoserine  (chloroplast)
   Genes: unknown gene
   Rhea 22008, 22009; KEGG R01777; MetaNetX MNXR188241

18. O-succinyl-L-homoserine succinate-lyase (deaminating; 2-oxobutanoate-forming) (R00999), EC 2.5.1.48
   H2O, water + O-Succinyl-L-homoserine → Ammonia + 2-Oxobutanoate + Succinate  (chloroplast)
   KEGG R00999; MetaNetX MNXR104384
   Note: Imported from aragem model, gpr from Uniprot

19. O3-acetyl-L-serine:hydrogen-sulfide 2-amino-2-carboxyethyltransferase; (R00897), EC 2.5.1.47
   Hydrosulfide + O-Acetyl-L-serine → Acetate + Cysteine  (chloroplast)
   Genes: LOC104428011 or lcl_NC_052612.1_prot_XP_039171116.1_263
   Rhea 14829, 14830; KEGG R00897; MetaNetX MNXR97007

20. cysteine racemase (R00903), EC 5.1.1.10
   Cysteine → D-Cysteine  (chloroplast)
   Genes: unknown gene
   Rhea 59272, 59273; KEGG R00903; MetaNetX MNXR106740
   Note: Evidence and GPR from Uniprot or BRENDA

21. S-adenosyl-L-homocysteine hydrolase (R00192), EC 3.13.2.1
   H2O, water + Adenosylhomocysteine → Homocysteine + Adenosine  (chloroplast)
   Genes: Potri.001G320500 or Potri.017G059400
   Rhea 21708, 21709; KEGG R00192; MetaNetX MNXR190611
   Note: Evidence and GPR from Uniprot or BRENDA

22. 3-mercaptopyruvate:sulfide sulfurtransferase (R03105), EC 2.8.1.2
   Mercaptopyruvate + Thioredoxin → Pyruvate + 2 H+, proton + Hydrosulfide + Thioredoxin disulfide  (chloroplast)
   KEGG R03105; MetaNetX MNXR146788
   Note: Evidence and GPR from Uniprot or BRENDA

23. H-Ser kinase (HSerK_h), EC 2.7.1.39
   Adenosine 5-triphosphate + Homoserine → Adenosine 5-diphosphate + H+, proton + O-Phosphohomoserine  (chloroplast)
   Genes: LOC104419045
   Rhea 13985, 13986; KEGG R01771; MetaNetX MNXR100737

24. O-acetyl-L-serine:thiosulfate 2-amino-2-carboxyethyltransferase (R03132), EC 2.5.1.144
   O-Acetyl-L-serine + Thiosulfate → Acetate + H+, proton + S-Sulfo-L-cysteine  (chloroplast)
   Genes: CS26 [At3g03630]
   Rhea 30891, 30892; KEGG R03132; MetaNetX MNXR152865
   Note: Imported from aragem model, gpr from Uniprot

25. L-serine hydro-lyase (R00590), EC 4.3.1.17
   Serine → H2O, water + Dehydroalanine  (chloroplast)
   Genes: P25306
   Rhea 40663, 40664; KEGG R00590; MetaNetX MNXR104344
   Note: Evidence and GPR from Uniprot or BRENDA

Genes: LOC104419106, LOC104449803, lcl_NC_052617.1_prot_XP_010062372.1_3100, lcl_NC_052620.1_prot_XP_039157448.1_1757, lcl_NC_052620.1_prot_XP_039157449.1_1756, lcl_NC_052612.1_prot_XP_010056212.1_2868, LOC104437629, LOC104437632, lcl_NC_052614.1_prot_XP_010048915.2_3072, lcl_NC_052614.1_prot_XP_039164982.1_3076, lcl_NC_052614.1_prot_XP_039164994.1_3073, lcl_NC_052614.1_prot_XP_039164995.1_3074, LOC104428011, lcl_NC_052612.1_prot_XP_039171116.1_263, LOC104417281, LOC104449295, LOC104455301, lcl_NC_052613.1_prot_XP_010061714.2_2483, lcl_NC_052618.1_prot_XP_010026889.2_1138, LOC120288289, lcl_NC_052620.1_prot_XP_039158022.1_2543, lcl_NC_052612.1_prot_XP_010054791.1_2709, lcl_NC_052621.1_prot_XP_010031618.2_598, lcl_NC_052621.1_prot_XP_039158687.1_599, lcl_NC_052621.1_prot_XP_039158688.1_597, LOC104419045, CS26, P25306, GRMZM2G120302_T02.CDS, GRMZM2G120302_T01.CDS, GRMZM2G569855_T02.CDS, GRMZM2G155323_T02.CDS, GRMZM2G082185_T01.CDS, GRMZM2G569855_T01.CDS, GRMZM2G155323_T01.CDS, Potri.001G320500, Potri.017G059400